Nucleotide interconversion in Eubacterium rectale ERR1203958
Subsystem of AGORA2 Eubacterium rectale ERR1203958, a genome-scale metabolic model of Eubacterium rectale ERR1203958, version 2.01. It holds 35 reactions and 28 genes.

1. Adenylate Kinase, EC 2.7.4.3
   AMP + ATP <=> 2 ADP  (cytosol)
   Genes: ERR1203958.contigs.RAST.CDS.1399
   Rhea 12976; KEGG R00127; MetaNetX MNXR95450

2. adenylate kinase (Inorganic triphosphate), EC 2.7.4.3
   AMP + triphosphate(5-) <=> ADP + Diphosphate  (cytosol)
   Genes: ERR1203958.contigs.RAST.CDS.1399
   MetaNetX MNXR480

3. ADPribose Diphosphatase, EC 3.6.1.13
   ADPribose + H2O => AMP + 2 H+ + alpha-D-Ribose 5-phosphate  (cytosol)
   Genes: ERR1203958.contigs.RAST.CDS.326 or ERR1203958.contigs.RAST.CDS.1956
   MetaNetX MNXR95480

4. Adenylosuccinate Synthase, EC 6.3.4.4
   L-aspartate + GTP + IMP => N6-(1,2-Dicarboxyethyl)-AMP + GDP + 2 H+ + phosphate  (cytosol)
   Genes: ERR1203958.contigs.RAST.CDS.2003 or ERR1203958.contigs.RAST.CDS.2622
   Rhea 15756; KEGG R01135; MetaNetX MNXR95495

5. 3, 5-Bisphosphate Nucleotidase, EC 3.1.3.7, 3.1.3.97
   H2O + adenosine 3,5-bismonophosphate(4-) => AMP + phosphate  (cytosol)
   Rhea 10043; KEGG R00188; MetaNetX MNXR96321

6. ATPcytidine 5-Phosphotransferase, EC 2.7.1.213, 2.7.1.48
   ATP + Cytidine => ADP + CMP + H+  (cytosol)
   Genes: ERR1203958.contigs.RAST.CDS.2356
   Rhea 24677; KEGG R00513; MetaNetX MNXR97041

7. cytidine kinase (GTP), EC 2.7.1.213, 2.7.1.48
   Cytidine + GTP => CMP + GDP + H+  (cytosol)
   Genes: ERR1203958.contigs.RAST.CDS.2356
   Rhea 28165; KEGG R00517; MetaNetX MNXR97042

8. ITPcytidine 5-phosphotransferase, EC 2.7.4.14
   Cytidine + ITP(3-) => CMP + H+ + IDP(3-)  (cytosol)
   Genes: ERR1203958.contigs.RAST.CDS.3357 or ERR1203958.contigs.RAST.CDS.967 or ERR1203958.contigs.RAST.CDS.1623 or ERR1203958.contigs.RAST.CDS.3449 or ERR1203958.contigs.RAST.CDS.758 or ERR1203958.contigs.RAST.CDS.2833 or ERR1203958.contigs.RAST.CDS.880
   MetaNetX MNXR73711

9. Cytidylate Kinase (CMP), EC 2.7.4.14, 2.7.4.25
   ATP + CMP <=> ADP + CDP  (cytosol)
   Genes: ERR1203958.contigs.RAST.CDS.2833 or ERR1203958.contigs.RAST.CDS.880 or ERR1203958.contigs.RAST.CDS.758 or ERR1203958.contigs.RAST.CDS.3449 or ERR1203958.contigs.RAST.CDS.1623 or ERR1203958.contigs.RAST.CDS.967 or ERR1203958.contigs.RAST.CDS.3357
   Rhea 11603; KEGG R00512; MetaNetX MNXR97047

10. Nucleoside-Diphosphate Kinase (ATP:CDP), EC 2.7.4.6
   ATP + CDP <=> ADP + CTP  (cytosol)
   Rhea 25240; KEGG R00570; MetaNetX MNXR101936

11. ribonucleoside-triphosphate reductase (CTP), EC 1.17.4.2
   CTP + Reduced thioredoxin => dCTP + H2O + Oxidized thioredoxin  (cytosol)
   Genes: ERR1203958.contigs.RAST.CDS.2316
   KEGG R02022; MetaNetX MNXR104076

12. Cytidylate Kinase (dCMP), EC 2.7.4.13, 2.7.4.14, 2.7.4.25
   ATP + dCMP <=> ADP + dCDP  (cytosol)
   Genes: ERR1203958.contigs.RAST.CDS.3357 or ERR1203958.contigs.RAST.CDS.1623 or ERR1203958.contigs.RAST.CDS.3449 or ERR1203958.contigs.RAST.CDS.967 or ERR1203958.contigs.RAST.CDS.2833 or ERR1203958.contigs.RAST.CDS.880 or ERR1203958.contigs.RAST.CDS.758
   Rhea 25097; KEGG R01665; MetaNetX MNXR97053

13. Deoxyadenosine Deaminase, EC 3.5.4.4
   2-deoxyadenosine + H2O + H+ => Deoxyinosine + Ammonium  (cytosol)
   Genes: ERR1203958.contigs.RAST.CDS.1195
   Rhea 28193; KEGG R02556; MetaNetX MNXR97076

14. Deoxyguanylate Kinase (dGMP:ATP), EC 2.7.4.12, 2.7.4.13, 2.7.4.8
   ATP + dGMP <=> ADP + dGDP  (cytosol)
   Genes: ERR1203958.contigs.RAST.CDS.546 or ERR1203958.contigs.RAST.CDS.1248 or ERR1203958.contigs.RAST.CDS.3414
   Rhea 12700; KEGG R02090; MetaNetX MNXR97320

15. Deoxyuridine Phosphorylase, EC 2.4.2.1, 2.4.2.2, 2.4.2.3, 2.4.2.4
   Deoxyuridine + phosphate <=> 2-Deoxy-D-ribose 1-phosphate + uracil  (cytosol)
   Genes: ERR1203958.contigs.RAST.CDS.1197
   Rhea 22827; KEGG R02484; MetaNetX MNXR97818

16. hypoxanthine dehydrogenase, EC 1.17.1.4
   H2O + Hypoxanthine + NAD+ => H+ + NADH + Xanthine  (cytosol)
   Genes: ERR1203958.contigs.RAST.CDS.687 or ERR1203958.contigs.RAST.CDS.685 or ERR1203958.contigs.RAST.CDS.686
   Rhea 24673; KEGG R01768; MetaNetX MNXR100747

17. Purine-Nucleoside Phosphorylase (Xanthosine), EC 2.4.2.-, 2.4.2.1
   phosphate + xanthosine <=> alpha-D-Ribose 1-phosphate + Xanthine  (cytosol)
   Genes: ERR1203958.contigs.RAST.CDS.1197
   Rhea 27641; KEGG R02297; MetaNetX MNXR103349

18. Purine-Nucleoside Phosphorylase (Adenosine), EC 2.4.2.1
   Adenosine + phosphate <=> Adenine + alpha-D-Ribose 1-phosphate  (cytosol)
   Genes: ERR1203958.contigs.RAST.CDS.1197
   Rhea 27645; KEGG R01561; MetaNetX MNXR103343

19. IMP Dehydrogenase, EC 1.1.1.205
   H2O + IMP + NAD+ => H+ + NADH + Xanthosine 5-phosphate  (cytosol)
   Genes: ERR1203958.contigs.RAST.CDS.1766
   Rhea 11711; KEGG R01130; MetaNetX MNXR100830

20. GMP Synthase, EC 6.3.5.2
   ATP + L-glutamine + H2O + Xanthosine 5-phosphate => AMP + L-glutamate + GMP + 2 H+ + Diphosphate  (cytosol)
   Genes: ERR1203958.contigs.RAST.CDS.2832
   Rhea 11683; KEGG R01231; MetaNetX MNXR100384

21. Guanylate Kinase (GMP:ATP), EC 2.7.4.8
   ATP + GMP <=> ADP + GDP  (cytosol)
   Genes: ERR1203958.contigs.RAST.CDS.3414 or ERR1203958.contigs.RAST.CDS.546 or ERR1203958.contigs.RAST.CDS.1248
   Rhea 20783; KEGG R00332; MetaNetX MNXR100144

22. guanylate kinase (GMPdATP), EC 2.7.4.8
   dATP + GMP <=> dADP + GDP  (cytosol)
   Genes: ERR1203958.contigs.RAST.CDS.1248 or ERR1203958.contigs.RAST.CDS.546 or ERR1203958.contigs.RAST.CDS.3414
   MetaNetX MNXR69139

23. ATP:AMP Phosphotransferase Ec:2.7.4.11
   ATP + dAMP(2-) <=> ADP + dADP  (cytosol)
   Genes: ERR1203958.contigs.RAST.CDS.1399
   MetaNetX MNXR68634

24. Nucleoside-Diphosphate Kinase (ATP:GDP), EC 2.7.4.6
   ATP + GDP <=> ADP + GTP  (cytosol)
   Rhea 27689; KEGG R00330; MetaNetX MNXR96119

25. Nucleoside-Diphosphate Kinase (ATP:UDP), EC 2.7.4.6
   ATP + UDP <=> ADP + UTP  (cytosol)
   Rhea 25101; KEGG R00156; MetaNetX MNXR101935

26. CTP Synthase (NH3), EC 6.3.4.2
   ATP + Ammonium + UTP => ADP + CTP + 2 H+ + phosphate  (cytosol)
   Genes: ERR1203958.contigs.RAST.CDS.2732
   Rhea 16600; KEGG R00571; MetaNetX MNXR96944

27. UTPcytidine 5-phosphotransferase, EC 2.7.1.48
   Cytidine + UTP => CMP + H+ + UDP  (cytosol)
   Genes: ERR1203958.contigs.RAST.CDS.2356
   MetaNetX MNXR73672

28. ribonucleoside-triphosphate reductase (UTP), EC 1.17.4.2
   Reduced thioredoxin + UTP => dUTP + H2O + Oxidized thioredoxin  (cytosol)
   Genes: ERR1203958.contigs.RAST.CDS.2316
   KEGG R02023; MetaNetX MNXR104079

29. ribonucleoside-triphosphate reductase (ATP), EC 1.17.4.2
   ATP + Reduced thioredoxin => dATP + H2O + Oxidized thioredoxin  (cytosol)
   Genes: ERR1203958.contigs.RAST.CDS.2316
   KEGG R02014; MetaNetX MNXR104070

30. ribonucleoside-triphosphate reductase (GTP), EC 1.17.4.2
   GTP + Reduced thioredoxin => dGTP + H2O + Oxidized thioredoxin  (cytosol)
   Genes: ERR1203958.contigs.RAST.CDS.2316
   KEGG R02020; MetaNetX MNXR104073

31. Sulfate Adenylyltransferase, EC 2.7.7.4
   ATP + H+ + sulfate => 5-adenylyl sulfate(2-) + Diphosphate  (cytosol)
   Genes: ERR1203958.contigs.RAST.CDS.643 or ERR1203958.contigs.RAST.CDS.644
   KEGG R00529; MetaNetX MNXR104240

32. Thymidylate Synthase, EC 2.1.1.45
   dUMP + 5,10-Methylenetetrahydrofolate => 7,8-Dihydrofolate + dTMP  (cytosol)
   Genes: ERR1203958.contigs.RAST.CDS.751
   KEGG R02101; MetaNetX MNXR104889

33. DTMP Kinase, EC 2.7.4.12, 2.7.4.13, 2.7.4.9
   ATP + dTMP => ADP + dTDP  (cytosol)
   Rhea 13520; KEGG R02094; MetaNetX MNXR97804

34. Nucleoside-Diphosphate Kinase (ATP:dTDP), EC 2.7.4.6
   ATP + dTDP <=> ADP + dTTP  (cytosol)
   Rhea 27685; KEGG R02093; MetaNetX MNXR101937

35. UMP Kinase, EC 2.7.4.14, 2.7.4.22, 2.7.4.4
   ATP + UMP <=> ADP + UDP  (cytosol)
   KEGG R00158; MetaNetX MNXR105118